# Cardiolipin Biosynthesis CL(11:0/16:0/i-24:0/i-24:0) (SMP0184887)

Organism: Homo sapiens
Category: Metabolite Pathway / Metabolic

## Summary
Cardiolipin (CL) is an important component of the inner mitochondrial membrane where it constitutes about 20% of the total lipid composition. It is essential for the optimal function of numerous enzymes that are involved in mitochondrial energy metabolism (Wikipedia). Cardiolipin biosynthesis occurs mainly in the mitochondria, but there also exists an alternative synthesis route for CDP-diacylglycerol that takes place in the endoplasmic reticulum. This second route may supplement this pathway. All membrane-localized enzymes are coloured dark green in the image. First, dihydroxyacetone phosphate (or glycerone phosphate) from glycolysis is used by the cytosolic enzyme glycerol-3-phosphate dehydrogenase [NAD(+)] to synthesize sn-glycerol 3-phosphate. Second, the mitochondrial outer membrane enzyme glycerol-3-phosphate acyltransferase esterifies an acyl-group to the sn-1 position of sn-glycerol 3-phosphate to form 1-acyl-sn-glycerol 3-phosphate (lysophosphatidic acid or LPA). Third, the enzyme 1-acyl-sn-glycerol-3-phosphate acyltransferase converts LPA into phosphatidic acid (PA or 1,2-diacyl-sn-glycerol 3-phosphate) by esterifying an acyl-group to the sn-2 position of the glycerol backbone. PA is then transferred to the inner mitochondrial membrane to continue cardiolipin synthesis. Fourth, magnesium-dependent phosphatidate cytidylyltransferase catalyzes the conversion of PA into CDP-diacylglycerol. Fifth, CDP-diacylglycerol--glycerol-3-phosphate 3-phosphatidyltransferase synthesizes phosphatidylglycerophosphate (PGP). Sixth, phosphatidylglycerophosphatase and protein-tyrosine phosphatase dephosphorylates PGP to form phosphatidylglycerol (PG). Last, cardiolipin synthase catalyzes the synthesis of cardiolipin by transferring a phosphatidyl group from a second CDP-diacylglycerol to PG. It requires a divalent metal cation cofactor.

## Reactions among these elements
1. Dihydroxyacetone phosphate + NADH => Glycerol 3-phosphate + NAD; catalysed by Glycerol-3-phosphate dehydrogenase [NAD(+)], cytoplasmic (GPD1)

## Proteins
Glycerol-3-phosphate dehydrogenase [NAD(+)], cytoplasmic (GPD1, P21695); 1-Acyl-sn-glycerol-3-phosphate acyltransferase epsilon (AGPAT5, Q9NUQ2); Phosphatidate cytidylyltransferase 2 (CDS2, O95674); CDP-diacylglycerol--glycerol-3-phosphate 3-phosphatidyltransferase, mitochondrial (PGS1, Q32NB8); Phosphatidylglycerophosphatase and protein-tyrosine phosphatase 1 (PTPMT1, Q8WUK0); Cardiolipin synthase (CRLS1, Q9UJA2); Glycerol-3-phosphate acyltransferase

## Genes in the diagram
GPAM

## Metabolites
CDP-DG(i-24:0/i-24:0); Coenzyme A; Cytidine monophosphate; Cytidine triphosphate; Dihydroxyacetone phosphate; Glycerol 3-phosphate; Hydrogen Ion; NAD; NADH; PG(16:0/16:0); Phosphate; Pyrophosphate; Undecanoyl-CoA; Water

## References
PMID 16678169, PMID 21173190, PMID 22409430, PMID 18238778, PMID 16460752, PMID 24549054, PMID 7772607, PMID 14702039, PMID 17974005